Model Exported from COBRA Toolbox (hongzhonglu/yeast_GEM_multi_omics_analysis): Tryptophan metabolism
Organism: Saccharomyces cerevisiae S288C
17 reactions and 13 genes.

reaction | equation | compartment | EC | gene rule | PMID
r_0176: aldehyde dehydrogenase (indole-3-acetaldehyde, NAD) | H2O + indol-3-ylacetaldehyde + NAD → 2 H+ + indole-3-acetate + NADH | cytoplasm | - | ALD4 [YOR374W] | -
r_0178: aldehyde dehydrogenase (indole-3-acetaldehyde, NADP) | H2O + indol-3-ylacetaldehyde + NADP(+) → 2 H+ + indole-3-acetate + NADPH | cytoplasm | - | ALD5 [YER073W] or ALD4 [YOR374W] | -
r_0567: indole-3-pyruvate decarboxylase | H+ + indole-3-pyruvate → carbon dioxide + indol-3-ylacetaldehyde | cytoplasm | - | PDC6 [YGR087C] or PDC1 [YLR044C] or PDC5 [YLR134W] | -
r_0177: aldehyde dehydrogenase (indole-3-acetaldehyde, NADP) | H2O + indol-3-ylacetaldehyde + NADP(+) → 2 H+ + indole-3-acetate + NADPH | cytoplasm | - | ALD6 [YPL061W] | -
r_4294: Indole-3-acetaldehyde:NAD+ oxidoreductase | H2O + indol-3-ylacetaldehyde + NAD → 2 H+ + indole-3-acetate + NADH | cytoplasm | - | HFD1 [YMR110C] | -
r_0694: L-tryptophan:oxygen 2,3-oxidoreductase (decyclizing) | L-tryptophan + oxygen → N-formyl-L-kynurenine | cytoplasm | - | BNA2 [YJR078W] | -
r_0762: N-formyl-L-kynurenine amidohydrolase | H2O + N-formyl-L-kynurenine → formate + H+ + L-kynurenine | cytoplasm | - | BNA7 [YDR428C] | -
r_0670: kynureninase | H2O + L-kynurenine → anthranilate + H+ + L-alanine | cytoplasm | - | BNA5 [YLR231C] | -
r_2112: kynurenine aminotransferase | L-kynurenine + pyruvate ⇌ H2O + L-alanine + kynurenic acid | cytoplasm | - | BNA3 [YJL060W] | -
r_2113: spontaneous kynurenic acid to quinaldic acid | 2 H+ + NADPH + kynurenic acid → H2O + NADP(+) + quinaldic acid | cytoplasm | - | - | -
r_0671: kynurenine 3-monooxygenase | H+ + L-kynurenine + NADPH + oxygen → 3-hydroxy-L-kynurenine + H2O + NADP(+) | cytoplasm | - | BNA4 [YBL098W] | -
r_0045: 3-hydroxy-L-kynurenine hydrolase | 3-hydroxy-L-kynurenine + H2O → 3-hydroxyanthranilate + H+ + L-alanine | cytoplasm | - | BNA5 [YLR231C] | -
r_0058: 3-hydroxyanthranilate 3,4-dioxygenase | 3-hydroxyanthranilate + oxygen → 2-amino-3-carboxymuconate-6-semialdehyde | cytoplasm | - | BNA1 [YJR025C] | -
r_2114: spontaneous 2-amino-3-carboxymuconate-6-semialdehyde to quinolinate | 2-amino-3-carboxymuconate-6-semialdehyde → H+ + H2O + quinolinate | cytoplasm | - | - | -
r_4761: 3-hydroxykynurenine aminotransferase (2-oxoglutarate) | 2-oxoglutarate + 3-hydroxy-L-kynurenine → H2O + L-glutamate + xanthurenate | cytoplasm | - | BNA3 [YJL060W] | -
r_4767: kynurenine aminotransferase (2-oxoglutarate) | 2-oxoglutarate + L-kynurenine → L-glutamate + 4-(2-aminophenyl)-2,4-dioxobutanoate | cytoplasm | - | BNA3 [YJL060W] | -
r_4301: 5-Hydroxyindoleacetaldehyde:NAD+ oxidoreductase | H2O + NAD + 5-Hydroxyindoleacetaldehyde ⇌ 2 H+ + NADH + 5-Hydroxyindoleacetate | cytoplasm | - | HFD1 [YMR110C] | -

Genes: BNA5, BNA1, ALD4, ALD6, ALD5, PDC6, PDC1, PDC5, BNA4, BNA2, BNA7, BNA3, HFD1